One subsystem of Achromobacter xylosoxidans GCF_002192705.1 (cristalzucsd/Achromobacter_xylosoxidans), a genome-scale metabolic model of Achromobacter xylosoxidans: 8 reactions and 17 genes.
The model file names no subsystems; reactions are grouped by the subsystem or pathway that their identifiers have in BiGG, VMH, KEGG or MetaCyc, so a group may be only a fragment of its pathway.

reaction | equation | compartment | EC | gene rule | PMID
Glycolaldehyde dehydrogenase | NAD+ + H2O + Glycolaldehyde → 2 H+ + Glycolate + NADH | cytoplasm | 1.2.1.21 | G_WP_088156674__46__1 or G_WP_054455268__46__1 or G_WP_054455268__46__1 or G_WP_054455268__46__1 or G_WP_088158408__46__1 or G_WP_088157391__46__1 or G_WP_088157132__46__1 | -
Glycine Cleavage System | NAD+ + 5,6,7,8-Tetrahydrofolate + Glycine → Ammonium + 5,10-Methylenetetrahydrofolate + NADH + CO2 | cytoplasm | 1.4.4.2, 1.8.1.4, 2.1.2.10 | (G_WP_088156546__46__1 and G_WP_088156267__46__1 and G_WP_088156900__46__1 and G_WP_088158627__46__1 and G_WP_088159650__46__1) or (G_WP_088154254__46__1 and G_WP_088154252__46__1 and G_WP_042795177__46__1) | -
5,10-methylenetetrahydrofolate reductase (NADH) | 2 H+ + 5,10-Methylenetetrahydrofolate + NADH → 5-Methyltetrahydrofolate + NAD+ | cytoplasm | 1.5.1.20 | G_WP_088158497__46__1 | -
Methylenetetrahydrofolate dehydrogenase (NADP) | NADP+ + 5,10-Methylenetetrahydrofolate ⇌ 5,10-Methenyltetrahydrofolate + NADPH | cytoplasm | 1.5.1.5 | G_WP_088140079__46__1 | -
Tetrahydrofolate aminomethyltransferase | H2O + 5,10-Methenyltetrahydrofolate → H+ + 5-Formyltetrahydrofolate | cytoplasm | 2.1.2.10 | G_WP_088154254__46__1 | -
Aminomethyltransferase | H+ + 5-Formyltetrahydrofolate → H2O + 5,10-Methenyltetrahydrofolate | cytoplasm | 2.1.2.10 | G_WP_088154254__46__1 or G_WP_088158490__46__1 | -
Methenyltetrahydrofolate cyclohydrolase | H2O + 5,10-Methenyltetrahydrofolate ⇌ 10-Formyltetrahydrofolate + H+ | cytoplasm | 3.5.4.9, 1.5.1.15 | G_WP_088140079__46__1 | -
Formyltetrahydrofolate deformylase | 10-Formyltetrahydrofolate + H2O → H+ + 5,6,7,8-Tetrahydrofolate + Formate | cytoplasm | 3.5.1.10 | G_WP_088154740__46__1 | -

Subsystem: Folate Metabolism